pyridine nucleotide cycling (plants) in [Clostridium] innocuum
Subsystem of Clostridium_innocuum_HFG2 (aitorres2/Analysis-of-Metabolic-Interactions-in-a-Synthetic-Consortium-Including-Butyrogenic-Gut-Microbes), a genome-scale metabolic model of [Clostridium] innocuum. It holds 6 reactions and 5 genes.

reaction | equation | compartment | EC | gene rule | PMID
rxn00138_c0: deamido-NAD+:ammonia ligase (AMP-forming) | NH3 + ATP + Deamido-NAD -> PPi + 2 H+ + NAD + AMP | cytosol | 6.3.5.1 | contig_9_59479_61392 | -
rxn00190_c0: Deamido-NAD+:L-glutamine amido-ligase (AMP-forming) | H2O + ATP + L-Glutamine + Deamido-NAD -> PPi + 2 H+ + NAD + L-Glutamate + AMP | cytosol | 6.3.5.1 | contig_9_59479_61392 | -
rxn00797_c0: Uridine ribohydrolase | H2O + Uridine <-> Uracil + D-Ribose | cytosol | 3.2.2.3 | contig_3_22021_23580 or contig_37_70930_72585 or contig_53_317638_318540 | -
rxn15118_c0: Uridine ribohydrolase | H2O + Uridine <-> Uracil + beta-D-Ribofuranose | cytosol | 3.2.2.3 | contig_3_22021_23580 or contig_37_70930_72585 or contig_53_317638_318540 | -
rxn01265_c0: Nicotinate D-ribonucleotide:diphosphate phosphoribosyltransferase | PRPP + Niacin -> PPi + Nicotinate ribonucleotide | cytosol | 6.3.4.21, 2.4.2.11 | contig_4_18495_17044 | -
rxn08981_c0: nicotinic acid mononucleotide pyrophosphorylase | H2O + ATP + PRPP + Niacin -> PPi + Phosphate + H+ + ADP + Nicotinate ribonucleotide | cytosol | 6.3.4.21, 2.4.2.11 | contig_4_18495_17044 | -